Phospholipid Biosynthesis CL(15:1(9Z)/15:1(9Z)/18:0/18:1(11Z)) (PW761492)

Organism: Escherichia coli
Category: Metabolic

Description:
Phospholipids are membrane components in E. coli. The major phospholipids of E. coli are phosphatidylethanolamine, phosphatidylglycerol and cardiolipin. All phospholipids contain sn-glycerol-3-phosphate esterified with fatty acids at the sn-1 and sn-2 positions. The reaction starts from a glycerone phosphate (dihydroxyacetone phosphate) produced in glycolysis. The glycerone phosphate is transformed to a sn-glycerol 3-phosphate (glycerol 3 phosphate) by NADPH driven glycerol-3-phosphate dehydrogenase. Sn-glycerol 3-phosphate is transformed to a 1-acyl-sn-glycerol 3-phosphate(1-oleyl-2-lyso-phosphatidate , 1-palmitoylglycerol 3-phosphate , 1-stearoyl-sn-glycerol 3-phosphate). This can be achieve by a sn-glycerol-3-phosphate 1-0-acyltransferase that interacts either with a long-chain acyl-CoA or with an acyl-[acp]. The 1-acyl-sn-glycerol 3-phosphate is transformed into a 1,2-diacyl-sn-glycerol 3-phosphate through a 1-acylglycerol-3-phosphate O-acyltransferase. This compound is then converted into a CPD-diacylglycerol through a CTP (phosphatidate cytididyltransferase. CPD-diacylglycerol can be transformed either to a L-1-phosphatidylserine or a L-1-phosphatidylglycerol-phosphate through a phosphatidylserine synthase or a phosphatidylglycerophosphate synthase respectively. The L-1-phosphatidylserine transforms into L-1-phosphatidylethanolamine through a phosphatidylserine decarboxylase, o the other hand L-1-phosphatidylglycerol-phosphate gets transformed into a L-1-phosphatidyl-glycerol through a phosphatidylglycerophosphatase. These 2 products combines produce a cardiolipin and a ethanolamine. The L-1 phosphatidyl-glycerol can also interact with cardiolipin synthase resulting in a glycerol and a cardiolipin.

References:
PMID 26443744